OptFlux repository model recon2: Vitamin B12 metabolism
Organism: an organism that the file does not name
2 reactions.

reaction | equation | compartment | EC | gene rule | PMID
NADH:cob(III)alamine oxidoreductase | H+ + NADH + 2 Aquacob(III)alamin -> 2 Cob(II)alamin + NAD+ + 2 H2O | cytoplasm | 1.16.1.3 | - | -
RE2493 | CO2 + 3 Cob(II)alamin + 2 S-Adenosyl-L-methionine -> 2 S-Adenosyl-L-homocysteine + 5 H+ + 3 Methylcobalamin + 2 H2O | cytoplasm | - | - | -